Phosphatidylethanolamine Biosynthesis PE(16:1(9Z)/16:1(9Z)) (SMP0015176, PW016048)

Organism: Homo sapiens
Category: Metabolite Pathway / Metabolic

Description
Phosphatidylethanolamines (PE) are a class of phospholipids that incorporate a phosphoric acid headgroup into a diacylglycerol backbone. They are the second most abundant phospholipid in eukaryotic cell membranes, and contrary to phosphatidylcholine, it is concentrated with phosphatidylserine in the cell membrane's inner leaflet. In Homo sapiens, there exist two phosphatidylethanolamine biosynthesis pathways. In the visualization, all enzymes that are dark green in colour are membrane-localized. The first pathway synthesizes phosphatidylethanolamine from ethanolamine via the Kennedy pathway. First, the cytosol-localized enzyme choline/ethanolamine kinase catalyzes the conversion of choline into phosphocholine. Second, choline-phosphate cytidylyltransferase, localized to the endoplasmic reticulum membrane, catalyzes the conversion of phosphocholine to CDP-choline. Last, choline/ethanolaminephosphotransferase catalyzes phosphatidylcholine biosynthesis from CDP-choline. It requires either magnesium or manganese ions as cofactors. Phosphatidylethanolamine is also synthesized from phosphatidylserine at the mitochondrial inner membrane by phosphatidylserine decarboxylase. Phosphatidylserine, itself, is synthesized using a base-exchange reaction with phosphatidylcholine. This reaction is catalyzed by phosphatidylserine synthase which is located in the endoplasmic reticulum membrane.

Reactions
1. Ethanolamine + Adenosine triphosphate => Adenosine diphosphate + Hydrogen Ion + O-Phosphoethanolamine; catalysed by Choline kinase alpha (CHKA); EC 2.7.1.82
2. Cytidine triphosphate + O-Phosphoethanolamine => CDP-Ethanolamine + Pyrophosphate; catalysed by Ethanolamine-phosphate cytidylyltransferase (PCYT2); EC 2.7.7.14
3. DG(16:1(9Z)/16:1(9Z)/0:0) + CDP-Ethanolamine => Cytidine monophosphate + PE(16:1(9Z)/16:1(9Z)); catalysed by Choline/ethanolaminephosphotransferase 1 (CEPT1)
4. L-Serine + PC(16:1(9Z)/16:1(9Z)) => PS(16:1(9Z)/16:1(9Z)) + Choline; catalysed by Phosphatidylserine synthase 1 (PTDSS1); EC 2.7.8.-
5. PS(16:1(9Z)/16:1(9Z)) => PE(16:1(9Z)/16:1(9Z)) + Carbon dioxide; catalysed by Phosphatidylserine decarboxylase proenzyme (PISD)

Linked pathways
Phosphatidylcholine Biosynthesis via PC(16:1(9Z)/16:1(9Z))

Proteins
Phosphatidylserine synthase 1 (PTDSS1, P48651); Phosphatidylserine decarboxylase proenzyme (PISD, Q9UG56); Ethanolamine-phosphate cytidylyltransferase (PCYT2, Q99447); Choline/ethanolaminephosphotransferase 1 (CEPT1, Q9Y6K0); Choline kinase alpha (CHKA, P35790)

Metabolites
Adenosine diphosphate; Adenosine triphosphate; CDP-Ethanolamine; Carbon dioxide; Choline; Cytidine monophosphate; Cytidine triphosphate; DG(16:1(9Z)/16:1(9Z)/0:0); Ethanolamine; Hydrogen Ion; L-Serine; O-Phosphoethanolamine; PC(16:1(9Z)/16:1(9Z)); PE(16:1(9Z)/16:1(9Z)); PS(16:1(9Z)/16:1(9Z)); Pyrophosphate

References
PMID 22791820, PMID 10893425, PMID 19915674, PMID 1618328, PMID 16554811, PMID 15489334, PMID 9083101, PMID 14702039